Arginine and proline metabolism - Luteolibacter sp. Populi
KEGG pathway lup00330
Organism: Luteolibacter sp. Populi (Prokaryotes > Bacteria > Verrucomicrobiota > Luteolibacter)
Genes are placed on KEGG's reference pathway by orthology. The organism may not use every step.
Only part of this genome's gene assignments is listed here.
Class: Metabolism > Amino acid metabolism

Proline biosynthesis, glutamate => proline (module M00015, complete in this genome):
1) L-Glutamate => L-Glutamyl 5-phosphate. ATP + L-Glutamate <=> ADP + L-Glutamyl 5-phosphate (R00239, EC 2.7.2.11). Catalysed by glutamate 5-kinase: proB (ABWK72_00465).
2) L-Glutamyl 5-phosphate => L-Glutamate 5-semialdehyde. Reaction R03313.
3) L-Glutamate 5-semialdehyde <=> (S)-1-Pyrroline-5-carboxylate. L-Glutamate 5-semialdehyde <=> (S)-1-Pyrroline-5-carboxylate + H2O (R03314). Non-enzymatic.
4) (S)-1-Pyrroline-5-carboxylate <=> L-Proline. L-Proline + NADP+ <=> (S)-1-Pyrroline-5-carboxylate + NADPH + H+ (R01251, EC 1.5.1.2). Catalysed by pyrroline-5-carboxylate reductase: proC (ABWK72_26600).

Further reactions:
* L-Arginine => Agmatine. L-Arginine <=> Agmatine + CO2 (R00566, EC 4.1.1.19). Catalysed by arginine decarboxylase: speA (ABWK72_07260).
* (S)-1-Pyrroline-5-carboxylate <=> L-Proline. L-Proline + NAD+ <=> (S)-1-Pyrroline-5-carboxylate + NADH + H+ (R01248, EC 1.5.1.2). Catalysed by pyrroline-5-carboxylate reductase: proC.
* N-Carbamoylputrescine => Putrescine. N-Carbamoylputrescine + H2O <=> Putrescine + CO2 + Ammonia (R01152, EC 3.5.1.53). Catalysed by N-carbamoylputrescine amidase: ABWK72_06965.
* N1-[(S)-3-amino-3-carboxypropyl]agmatine => N1-(3-Aminopropyl)agmatine. N1-[(S)-3-amino-3-carboxypropyl]agmatine <=> N1-(3-Aminopropyl)agmatine + CO2 (R13284, EC 4.1.1.127). Catalysed by carboxyaminopropylagmatine decarboxylase: nspC (ABWK72_06795).
* L-1-Pyrroline-3-hydroxy-5-carboxylate => Hydroxyproline. Hydroxyproline + NAD+ <=> L-1-Pyrroline-3-hydroxy-5-carboxylate + NADH + H+ (R03291, EC 1.5.1.2). Catalysed by pyrroline-5-carboxylate reductase: proC.
* L-1-Pyrroline-3-hydroxy-5-carboxylate => Hydroxyproline. Hydroxyproline + NADP+ <=> L-1-Pyrroline-3-hydroxy-5-carboxylate + NADPH + H+ (R03293, EC 1.5.1.2). Catalysed by pyrroline-5-carboxylate reductase: proC.

Modules complete in this genome:
* Proline biosynthesis, glutamate => proline (M00015)
